Novobiocin biosynthesis - Azospirillum sp. B510
KEGG pathway azl00401
Organism: Azospirillum sp. B510 (Prokaryotes > Bacteria > Alphaproteobacteria > Azospirillum)
Genes are placed on KEGG's reference pathway by orthology. The organism may not use every step.
Only part of this genome's gene assignments is listed here.
Class: Metabolism > Biosynthesis of other secondary metabolites

Reactions:
* L-Tyrosine <=> 3-(4-Hydroxyphenyl)pyruvate. L-Tyrosine + 2-Oxoglutarate <=> 3-(4-Hydroxyphenyl)pyruvate + L-Glutamate (R00734, EC 2.6.1.1, 2.6.1.57, 2.6.1.9). Catalysed by aspartate aminotransferase: aspB (AZL_001910); histidinol-phosphate aminotransferase: hisC (AZL_012940), hisC (AZL_a03920); aromatic-amino-acid transaminase: aspC (AZL_c02140).
* Prephenate => 3-(4-Hydroxyphenyl)pyruvate. Prephenate + NAD+ <=> 3-(4-Hydroxyphenyl)pyruvate + CO2 + NADH + H+ (R01728, EC 1.3.1.12). Catalysed by cyclohexadieny/prephenate dehydrogenase: AZL_d00870.
